modelSCE_EST (edkerk/pcSecYeastSpecies): Transport (part 32 of 50)
Organism: Saccharomyces cerevisiae S288C
9745 reactions and 290 genes.
The model file names no subsystems; reactions are grouped by the subsystem or pathway that their identifiers have in BiGG, VMH, KEGG or MetaCyc, so a group may be only a fragment of its pathway.

reaction | equation | compartment | EC | gene rule | PMID
YLR020C_COPII_ERGL_sec_Sec13p_Sec31p_Sec16p_Sed4p_Sec5p_Sec17p_complex: YLR020C_COPII_common_ERGLA_Sec12p_Sar1p_Sec23p_Sec24p_Erv29p COPII formation | YLR020C_COP_coated [endoplasmic reticulum] => YLR020C_COP_coated [cytoplasm] | several | - | - | -
YLR020C_COPII_ERGL_sec_Ypt1p_Uso1p_bug1p_Bet3p_Bet5p_Trs20p_Trs23p_Trs31p_Trs33p_complex: YLR020C_COPII_common_ERGLA_Ypt1p_Uso1p_bug1p_Bet3p_Bet5p_Trs20p_Trs23p_Trs31p_Trs33p COPII fusion | H2O [cytoplasm] + GTP [cytoplasm] + YLR020C_COP_coated [cytoplasm] => H+ [cytoplasm] + phosphate [cytoplasm] + GDP [cytoplasm] + YLR020C [Golgi] | several | - | - | -
YLR020C_LDSV_sec_Arf1p_Sec3p_Sec5p_Sec6p_Sec8p_Sec10p_Sec15p_Exo70p_Exo84p_Sec4p_Chc1p_Clc1p_complex: YLR020C mature LDSV Arf1p Sec3p Sec5p Sec6p Sec8p Sec10p Sec15p Exo70p Exo84p Sec4p Chc1p Clc1p | H2O [cytoplasm] + GTP [cytoplasm] + YLR020C_mature [Golgi] => H+ [cytoplasm] + phosphate [cytoplasm] + GDP [cytoplasm] + YLR020C_folding [cell envelope] | several | - | - | -
r_3262_complex_formation | YLR020C_folding [cell envelope] => r_3262_complex [cytoplasm] | several | - | - | -
r_3263_complex_formation | YLR020C_folding [cell envelope] => r_3263_complex [cytoplasm] | several | - | - | -
YLR038C_Post_translation_PSTA_sec_BIP_NEFS_complex | 2 H2O [cytoplasm] + 2 ATP [cytoplasm] + YLR038C_translocate_3 [cytoplasm] => 2 H+ [cytoplasm] + 2 phosphate [cytoplasm] + 2 ADP [cytoplasm] + YLR038C [endoplasmic reticulum] | several | - | - | -
YLR038C_ERADL_sec_Sbh1p_Sss1p_Ssh1p_Cdc48p_Ubx2p_Ufd1p_Npl4p_complex: YLR038C_DSB_Survaliancecplx formation of misfoled protein_Yos9p_Hrd1p_Hrd3p | 8 Ubiquitin_for_Transfer [cytoplasm] + YLR038C_DSB_misf_G5 [endoplasmic reticulum] => 8 Ubiquitin [cytoplasm] + YLR038C_DSB_misf_G6 [cytoplasm] | several | - | - | -
YLR038C_COPII_ERGL_sec_Sec13p_Sec31p_Sec16p_Sed4p_Sec5p_Sec17p_complex: YLR038C_DSB_COPII_common_ERGLA_Sec12p_Sar1p_Sec23p_Sec24p_Erv29p COPII formation | YLR038C_DSB_COP_coated [endoplasmic reticulum] => YLR038C_DSB_COP_coated [cytoplasm] | several | - | - | -
YLR038C_COPII_ERGL_sec_Ypt1p_Uso1p_bug1p_Bet3p_Bet5p_Trs20p_Trs23p_Trs31p_Trs33p_complex: YLR038C_DSB_COPII_common_ERGLA_Ypt1p_Uso1p_bug1p_Bet3p_Bet5p_Trs20p_Trs23p_Trs31p_Trs33p COPII fusion | H2O [cytoplasm] + GTP [cytoplasm] + YLR038C_DSB_COP_coated [cytoplasm] => H+ [cytoplasm] + phosphate [cytoplasm] + GDP [cytoplasm] + YLR038C_DSB [Golgi] | several | - | - | -
YLR038C_transportFromGolgiToOthercompartment: YLR038C DSB mature transportFromGolgiToOthercompartment | YLR038C_DSB_mature [Golgi] => YLR038C_folding [mitochondrion] | several | - | - | -
YLR043C_Post_translation_PSTA_sec_BIP_NEFS_complex | 3 H2O [cytoplasm] + 3 ATP [cytoplasm] + YLR043C_translocate_3 [cytoplasm] => 3 H+ [cytoplasm] + 3 phosphate [cytoplasm] + 3 ADP [cytoplasm] + YLR043C [endoplasmic reticulum] | several | - | - | -
YLR043C_ERADL_sec_Sbh1p_Sss1p_Ssh1p_Cdc48p_Ubx2p_Ufd1p_Npl4p_complex: YLR043C_DSB_Survaliancecplx formation of misfoled protein_Yos9p_Hrd1p_Hrd3p | 8 Ubiquitin_for_Transfer [cytoplasm] + YLR043C_DSB_misf_G5 [endoplasmic reticulum] => 8 Ubiquitin [cytoplasm] + YLR043C_DSB_misf_G6 [cytoplasm] | several | - | - | -
YLR043C_COPII_ERGL_sec_Sec13p_Sec31p_Sec16p_Sed4p_Sec5p_Sec17p_complex: YLR043C_DSB_COPII_common_ERGLA_Sec12p_Sar1p_Sec23p_Sec24p_Erv29p COPII formation | YLR043C_DSB_COP_coated [endoplasmic reticulum] => YLR043C_DSB_COP_coated [cytoplasm] | several | - | - | -
YLR043C_COPII_ERGL_sec_Ypt1p_Uso1p_bug1p_Bet3p_Bet5p_Trs20p_Trs23p_Trs31p_Trs33p_complex: YLR043C_DSB_COPII_common_ERGLA_Ypt1p_Uso1p_bug1p_Bet3p_Bet5p_Trs20p_Trs23p_Trs31p_Trs33p COPII fusion | H2O [cytoplasm] + GTP [cytoplasm] + YLR043C_DSB_COP_coated [cytoplasm] => H+ [cytoplasm] + phosphate [cytoplasm] + GDP [cytoplasm] + YLR043C_DSB [Golgi] | several | - | - | -
YLR043C_transportFromGolgiToOthercompartment: YLR043C DSB mature transportFromGolgiToOthercompartment | YLR043C_DSB_mature [Golgi] => YLR043C_folding [Golgi membrane] | several | - | - | -
r_0552_2_complex_formation | YLR043C_folding [Golgi membrane] + 2 YLR109W_folding [cytoplasm] => r_0552_2_complex [cytoplasm] | several | - | - | -
r_0883_2_complex_formation | YLR043C_folding [Golgi membrane] + 2 YPR167C_folding [cytoplasm] => r_0883_2_complex [cytoplasm] | several | - | - | -
YLR047C_Post_translation_PSTA_sec_BIP_NEFS_complex | 17 H2O [cytoplasm] + 17 ATP [cytoplasm] + YLR047C_translocate_3 [cytoplasm] => 17 H+ [cytoplasm] + 17 phosphate [cytoplasm] + 17 ADP [cytoplasm] + YLR047C [endoplasmic reticulum] | several | - | - | -
YLR047C_ERADL_sec_Sbh1p_Sss1p_Ssh1p_Cdc48p_Ubx2p_Ufd1p_Npl4p_complex: YLR047C_M9_Survaliancecplx formation of misfoled protein_Yos9p_Hrd1p_Hrd3p | 8 Ubiquitin_for_Transfer [cytoplasm] + YLR047C_M9_misf_G5 [endoplasmic reticulum] => 8 Ubiquitin [cytoplasm] + YLR047C_M9_misf_G6 [cytoplasm] | several | - | - | -
YLR047C_ERAD7A_sec_Dsk2p_Rad23p_Png1p_Uba1p_complex: YLR047C M9 ERAD sec Dsk2p Rad23p Png1p Uba1p complex | YLR047C_M9_misf_G6 [cytoplasm] => 6 N-acetyl-alpha-D-glucosamine 1-phosphate [cytoplasm] + 21 D-mannose [endoplasmic reticulum] + YLR047C_misfolding [cytoplasm] | several | - | - | -
YLR047C_COPII_ERGL_sec_Sec13p_Sec31p_Sec16p_Sed4p_Sec5p_Sec17p_complex: YLR047C_M8_COPII_common_ERGLA_Sec12p_Sar1p_Sec23p_Sec24p_Erv29p COPII formation | YLR047C_M8_COP_coated [endoplasmic reticulum] => YLR047C_M8_COP_coated [cytoplasm] | several | - | - | -
YLR047C_COPII_ERGL_sec_Ypt1p_Uso1p_bug1p_Bet3p_Bet5p_Trs20p_Trs23p_Trs31p_Trs33p_complex: YLR047C_M8_COPII_common_ERGLA_Ypt1p_Uso1p_bug1p_Bet3p_Bet5p_Trs20p_Trs23p_Trs31p_Trs33p COPII fusion | H2O [cytoplasm] + GTP [cytoplasm] + YLR047C_M8_COP_coated [cytoplasm] => H+ [cytoplasm] + phosphate [cytoplasm] + GDP [cytoplasm] + YLR047C_M8 [Golgi] | several | - | - | -
YLR047C_CPYI_sec_Gga1p_Gga2p_Arf1p_Apl4p_Apl2p_Apm1p_Aps1p_Chc1p_Clc1p_Pep12p_Vps45p_Vps5p_Swa2p_complex: YLR047C M8 GNG G4 mature CPYI Gga1p Gga2p Arf1p Apl4p Apl2p Apm1p Aps1p Chc1p Clc1p Pep12p Vps45p Vps5p Swa2p | 4 H2O [cytoplasm] + 4 GTP [cytoplasm] + YLR047C_M8_GNG_G4_mature [Golgi] => 4 H+ [cytoplasm] + 4 phosphate [cytoplasm] + 4 GDP [cytoplasm] + YLR047C_M8_GNG_G4_mature_CPY_G1 [vacuole] | several | - | - | -
YLR047C_CPYII_sec_Vps4p_Vps27p_Apl6p_Aps3p_Apm3p_Apl5p_Vam3p_complex: YLR047C M8 GNG G4 mature CPYII Vps4p Vps27p Apl6p Aps3p Apm3p Apl5p Vam3p | H2O [cytoplasm] + ATP [cytoplasm] + YLR047C_M8_GNG_G4_mature_CPY_G1 [vacuole] => H+ [cytoplasm] + phosphate [cytoplasm] + ADP [cytoplasm] + YLR047C_folding [vacuole] | several | - | - | -
r_4275_1_fwd_complex_formation | YLR047C_folding [vacuole] => r_4275_1_fwd_complex [cytoplasm] | several | - | - | -
r_4275_1_rvs_complex_formation | YLR047C_folding [vacuole] => r_4275_1_rvs_complex [cytoplasm] | several | - | - | -
YLR056W_Post_translation_PSTA_sec_BIP_NEFS_complex | 9 H2O [cytoplasm] + 9 ATP [cytoplasm] + YLR056W_translocate_3 [cytoplasm] => 9 H+ [cytoplasm] + 9 phosphate [cytoplasm] + 9 ADP [cytoplasm] + YLR056W [endoplasmic reticulum] | several | - | - | -
YLR056W_ERADM_sec_Sbh1p_Sss1p_Ssh1p_Cdc48p_Ubx2p_Ufd1p_Npl4p_complex | 8 Ubiquitin_for_Transfer [cytoplasm] + YLR056W_misf_G5 [endoplasmic reticulum] => 8 Ubiquitin [cytoplasm] + YLR056W_misf_G6 [cytoplasm] | several | - | - | -
YLR056W_COPII_ERGL_sec_Sec13p_Sec31p_Sec16p_Sed4p_Sec5p_Sec17p_complex: YLR056W_COPII_common_ERGLA_Sec12p_Sar1p_Sec23p_Sec24p_Erv29p COPII formation | YLR056W_COP_coated [endoplasmic reticulum] => YLR056W_COP_coated [cytoplasm] | several | - | - | -
YLR056W_COPII_ERGL_sec_Ypt1p_Uso1p_bug1p_Bet3p_Bet5p_Trs20p_Trs23p_Trs31p_Trs33p_complex: YLR056W_COPII_common_ERGLA_Ypt1p_Uso1p_bug1p_Bet3p_Bet5p_Trs20p_Trs23p_Trs31p_Trs33p COPII fusion | H2O [cytoplasm] + GTP [cytoplasm] + YLR056W_COP_coated [cytoplasm] => H+ [cytoplasm] + phosphate [cytoplasm] + GDP [cytoplasm] + YLR056W [Golgi] | several | - | - | -
YLR056W_GLER_COPI_formation_sec_Arf1p_Gea1p_Gea2p_Rer1p_Erd2p_Cop1p_Sec26p_Sec27p_Sec21p_Ret2p_Sec28p_Ret3p_complex: YLR056W mature GLER COPI formation Arf1p Gea1p Gea2p Rer1p Erd2p Cop1p Sec26p Sec27p Sec21p Ret2p Sec28p Ret3p | 2 H2O [cytoplasm] + 2 GTP [cytoplasm] + YLR056W_mature [Golgi] => 2 H+ [cytoplasm] + 2 phosphate [cytoplasm] + 2 GDP [cytoplasm] + YLR056W_mature_COPI_G1 [cytoplasm] | several | - | - | -
YLR056W_GLER_COPI_uncoating_and_fission_sec_Rer1p_Ret2p_Cop1p_Sec27p_Sec21p_Bet1p_complex: YLR056W mature GLER COPI uncoating and fission Rer1p Ret2p Cop1p Sec27p Sec21p Bet1p | YLR056W_mature_COPI_G1 [cytoplasm] => YLR056W_mature [endoplasmic reticulum] | several | - | - | -
YLR056W_GLER3_Final_demand: YLR056W_mature_GLER3_final demand | YLR056W_mature [endoplasmic reticulum] => YLR056W_folding [endoplasmic reticulum membrane] | several | - | - | -
r_0242_complex_formation | YLR056W_folding [endoplasmic reticulum membrane] => r_0242_complex [cytoplasm] | several | - | - | -
YLR057W_co_translation_TC_sec_SPC_complex: YLR057W Signal peptidase | H2O [cytoplasm] + YLR057W_translocate_3 [cytoplasm] => YLR057W [endoplasmic reticulum] + YLR057W_sp [endoplasmic reticulum] | several | - | - | -
YLR057W_export_sp_to_c: YLR057W_export sp to cytosol | YLR057W_sp [endoplasmic reticulum] => YLR057W_sp [cytoplasm] | several | - | - | -
YLR057W_ERADL_sec_Sbh1p_Sss1p_Ssh1p_Cdc48p_Ubx2p_Ufd1p_Npl4p_complex: YLR057W_DSB_M9_Survaliancecplx formation of misfoled protein_Yos9p_Hrd1p_Hrd3p | 8 Ubiquitin_for_Transfer [cytoplasm] + YLR057W_DSB_M9_misf_G5 [endoplasmic reticulum] => 8 Ubiquitin [cytoplasm] + YLR057W_DSB_M9_misf_G6 [cytoplasm] | several | - | - | -
YLR057W_ERAD7A_sec_Dsk2p_Rad23p_Png1p_Uba1p_complex: YLR057W DSB M9 ERAD sec Dsk2p Rad23p Png1p Uba1p complex | YLR057W_DSB_M9_misf_G6 [cytoplasm] => 2 N-acetyl-alpha-D-glucosamine 1-phosphate [cytoplasm] + 7 D-mannose [endoplasmic reticulum] + YLR057W_misfolding [cytoplasm] | several | - | - | -
YLR057W_COPII_ERGL_sec_Sec13p_Sec31p_Sec16p_Sed4p_Sec5p_Sec17p_complex: YLR057W_DSB_M8_COPII_common_ERGLA_Sec12p_Sar1p_Sec23p_Sec24p_Erv29p COPII formation | YLR057W_DSB_M8_COP_coated [endoplasmic reticulum] => YLR057W_DSB_M8_COP_coated [cytoplasm] | several | - | - | -
YLR057W_COPII_ERGL_sec_Ypt1p_Uso1p_bug1p_Bet3p_Bet5p_Trs20p_Trs23p_Trs31p_Trs33p_complex: YLR057W_DSB_M8_COPII_common_ERGLA_Ypt1p_Uso1p_bug1p_Bet3p_Bet5p_Trs20p_Trs23p_Trs31p_Trs33p COPII fusion | H2O [cytoplasm] + GTP [cytoplasm] + YLR057W_DSB_M8_COP_coated [cytoplasm] => H+ [cytoplasm] + phosphate [cytoplasm] + GDP [cytoplasm] + YLR057W_DSB_M8 [Golgi] | several | - | - | -
YLR057W_transportFromGolgiToOthercompartment: YLR057W DSB M8 GNG G4 mature transportFromGolgiToOthercompartment | YLR057W_DSB_M8_GNG_G4_mature [Golgi] => YLR057W_folding [Golgi membrane] | several | - | - | -
r_4271_2_fwd_complex_formation | YLR057W_folding [Golgi membrane] => r_4271_2_fwd_complex [cytoplasm] | several | - | - | -
r_4271_2_rvs_complex_formation | YLR057W_folding [Golgi membrane] => r_4271_2_rvs_complex [cytoplasm] | several | - | - | -
r_4272_2_fwd_complex_formation | YLR057W_folding [Golgi membrane] => r_4272_2_fwd_complex [cytoplasm] | several | - | - | -
r_4272_2_rvs_complex_formation | YLR057W_folding [Golgi membrane] => r_4272_2_rvs_complex [cytoplasm] | several | - | - | -
YLR081W_Post_translation_PSTA_sec_BIP_NEFS_complex | 14 H2O [cytoplasm] + 14 ATP [cytoplasm] + YLR081W_translocate_3 [cytoplasm] => 14 H+ [cytoplasm] + 14 phosphate [cytoplasm] + 14 ADP [cytoplasm] + YLR081W [endoplasmic reticulum] | several | - | - | -
YLR081W_ERADL_sec_Sbh1p_Sss1p_Ssh1p_Cdc48p_Ubx2p_Ufd1p_Npl4p_complex: YLR081W_Survaliancecplx formation of misfoled protein_Yos9p_Hrd1p_Hrd3p | 8 Ubiquitin_for_Transfer [cytoplasm] + YLR081W_misf_G5 [endoplasmic reticulum] => 8 Ubiquitin [cytoplasm] + YLR081W_misf_G6 [cytoplasm] | several | - | - | -
YLR081W_COPII_ERGL_sec_Sec13p_Sec31p_Sec16p_Sed4p_Sec5p_Sec17p_complex: YLR081W_COPII_common_ERGLA_Sec12p_Sar1p_Sec23p_Sec24p_Erv29p COPII formation | YLR081W_COP_coated [endoplasmic reticulum] => YLR081W_COP_coated [cytoplasm] | several | - | - | -
YLR081W_COPII_ERGL_sec_Ypt1p_Uso1p_bug1p_Bet3p_Bet5p_Trs20p_Trs23p_Trs31p_Trs33p_complex: YLR081W_COPII_common_ERGLA_Ypt1p_Uso1p_bug1p_Bet3p_Bet5p_Trs20p_Trs23p_Trs31p_Trs33p COPII fusion | H2O [cytoplasm] + GTP [cytoplasm] + YLR081W_COP_coated [cytoplasm] => H+ [cytoplasm] + phosphate [cytoplasm] + GDP [cytoplasm] + YLR081W [Golgi] | several | - | - | -
YLR081W_LDSV_sec_Arf1p_Sec3p_Sec5p_Sec6p_Sec8p_Sec10p_Sec15p_Exo70p_Exo84p_Sec4p_Chc1p_Clc1p_complex: YLR081W mature LDSV Arf1p Sec3p Sec5p Sec6p Sec8p Sec10p Sec15p Exo70p Exo84p Sec4p Chc1p Clc1p | H2O [cytoplasm] + GTP [cytoplasm] + YLR081W_mature [Golgi] => H+ [cytoplasm] + phosphate [cytoplasm] + GDP [cytoplasm] + YLR081W_folding [cell envelope] | several | - | - | -
r_1135_4_complex_formation | YLR081W_folding [cell envelope] => r_1135_4_complex [cytoplasm] | several | - | - | -
r_1166_16_complex_formation | YLR081W_folding [cell envelope] => r_1166_16_complex [cytoplasm] | several | - | - | -
YLR089C_importing_m: Importing YLR089C into m | YLR089C_peptide [cytoplasm] => YLR089C_peptide [mitochondrion] | several | - | - | -
YLR089C_subunit_export_m: export YLR089C subunit from m | YLR089C_subunit [mitochondrion] => YLR089C_subunit [cytoplasm] | several | - | - | -
YLR092W_Post_translation_PSTA_sec_BIP_NEFS_complex | 22 H2O [cytoplasm] + 22 ATP [cytoplasm] + YLR092W_translocate_3 [cytoplasm] => 22 H+ [cytoplasm] + 22 phosphate [cytoplasm] + 22 ADP [cytoplasm] + YLR092W [endoplasmic reticulum] | several | - | - | -
YLR092W_ERADL_sec_Sbh1p_Sss1p_Ssh1p_Cdc48p_Ubx2p_Ufd1p_Npl4p_complex: YLR092W_Survaliancecplx formation of misfoled protein_Yos9p_Hrd1p_Hrd3p | 8 Ubiquitin_for_Transfer [cytoplasm] + YLR092W_misf_G5 [endoplasmic reticulum] => 8 Ubiquitin [cytoplasm] + YLR092W_misf_G6 [cytoplasm] | several | - | - | -
YLR092W_COPII_ERGL_sec_Sec13p_Sec31p_Sec16p_Sed4p_Sec5p_Sec17p_complex: YLR092W_COPII_common_ERGLA_Sec12p_Sar1p_Sec23p_Sec24p_Erv29p COPII formation | YLR092W_COP_coated [endoplasmic reticulum] => YLR092W_COP_coated [cytoplasm] | several | - | - | -
YLR092W_COPII_ERGL_sec_Ypt1p_Uso1p_bug1p_Bet3p_Bet5p_Trs20p_Trs23p_Trs31p_Trs33p_complex: YLR092W_COPII_common_ERGLA_Ypt1p_Uso1p_bug1p_Bet3p_Bet5p_Trs20p_Trs23p_Trs31p_Trs33p COPII fusion | H2O [cytoplasm] + GTP [cytoplasm] + YLR092W_COP_coated [cytoplasm] => H+ [cytoplasm] + phosphate [cytoplasm] + GDP [cytoplasm] + YLR092W [Golgi] | several | - | - | -
YLR092W_LDSV_sec_Arf1p_Sec3p_Sec5p_Sec6p_Sec8p_Sec10p_Sec15p_Exo70p_Exo84p_Sec4p_Chc1p_Clc1p_complex: YLR092W mature LDSV Arf1p Sec3p Sec5p Sec6p Sec8p Sec10p Sec15p Exo70p Exo84p Sec4p Chc1p Clc1p | H2O [cytoplasm] + GTP [cytoplasm] + YLR092W_mature [Golgi] => H+ [cytoplasm] + phosphate [cytoplasm] + GDP [cytoplasm] + YLR092W_folding [cell envelope] | several | - | - | -
r_1266_2_complex_formation | YLR092W_folding [cell envelope] => r_1266_2_complex [cytoplasm] | several | - | - | -
YLR100W_Post_translation_PSTA_sec_BIP_NEFS_complex | 9 H2O [cytoplasm] + 9 ATP [cytoplasm] + YLR100W_translocate_3 [cytoplasm] => 9 H+ [cytoplasm] + 9 phosphate [cytoplasm] + 9 ADP [cytoplasm] + YLR100W [endoplasmic reticulum] | several | - | - | -
YLR100W_ERADL_sec_Sbh1p_Sss1p_Ssh1p_Cdc48p_Ubx2p_Ufd1p_Npl4p_complex: YLR100W_Survaliancecplx formation of misfoled protein_Yos9p_Hrd1p_Hrd3p | 8 Ubiquitin_for_Transfer [cytoplasm] + YLR100W_misf_G5 [endoplasmic reticulum] => 8 Ubiquitin [cytoplasm] + YLR100W_misf_G6 [cytoplasm] | several | - | - | -
YLR100W_COPII_ERGL_sec_Sec13p_Sec31p_Sec16p_Sed4p_Sec5p_Sec17p_complex: YLR100W_COPII_common_ERGLA_Sec12p_Sar1p_Sec23p_Sec24p_Erv29p COPII formation | YLR100W_COP_coated [endoplasmic reticulum] => YLR100W_COP_coated [cytoplasm] | several | - | - | -
YLR100W_COPII_ERGL_sec_Ypt1p_Uso1p_bug1p_Bet3p_Bet5p_Trs20p_Trs23p_Trs31p_Trs33p_complex: YLR100W_COPII_common_ERGLA_Ypt1p_Uso1p_bug1p_Bet3p_Bet5p_Trs20p_Trs23p_Trs31p_Trs33p COPII fusion | H2O [cytoplasm] + GTP [cytoplasm] + YLR100W_COP_coated [cytoplasm] => H+ [cytoplasm] + phosphate [cytoplasm] + GDP [cytoplasm] + YLR100W [Golgi] | several | - | - | -
YLR100W_GLER_COPI_formation_sec_Arf1p_Gea1p_Gea2p_Rer1p_Erd2p_Cop1p_Sec26p_Sec27p_Sec21p_Ret2p_Sec28p_Ret3p_complex: YLR100W mature GLER COPI formation Arf1p Gea1p Gea2p Rer1p Erd2p Cop1p Sec26p Sec27p Sec21p Ret2p Sec28p Ret3p | 2 H2O [cytoplasm] + 2 GTP [cytoplasm] + YLR100W_mature [Golgi] => 2 H+ [cytoplasm] + 2 phosphate [cytoplasm] + 2 GDP [cytoplasm] + YLR100W_mature_COPI_G1 [cytoplasm] | several | - | - | -
YLR100W_GLER_COPI_uncoating_and_fission_sec_Rer1p_Ret2p_Cop1p_Sec27p_Sec21p_Bet1p_complex: YLR100W mature GLER COPI uncoating and fission Rer1p Ret2p Cop1p Sec27p Sec21p Bet1p | YLR100W_mature_COPI_G1 [cytoplasm] => YLR100W_mature [endoplasmic reticulum] | several | - | - | -
YLR100W_GLER3_Final_demand: YLR100W_mature_GLER3_final demand | YLR100W_mature [endoplasmic reticulum] => YLR100W_folding [endoplasmic reticulum membrane] | several | - | - | -
r_0236_complex_formation | YLR100W_folding [endoplasmic reticulum membrane] => r_0236_complex [cytoplasm] | several | - | - | -
r_0237_complex_formation | YLR100W_folding [endoplasmic reticulum membrane] => r_0237_complex [cytoplasm] | several | - | - | -
YLR109W_Post_translation_PSTA_sec_BIP_NEFS_complex | 4 H2O [cytoplasm] + 4 ATP [cytoplasm] + YLR109W_translocate_3 [cytoplasm] => 4 H+ [cytoplasm] + 4 phosphate [cytoplasm] + 4 ADP [cytoplasm] + YLR109W [endoplasmic reticulum] | several | - | - | -
YLR109W_ERADL_sec_Sbh1p_Sss1p_Ssh1p_Cdc48p_Ubx2p_Ufd1p_Npl4p_complex: YLR109W_DSB_Survaliancecplx formation of misfoled protein_Yos9p_Hrd1p_Hrd3p | 8 Ubiquitin_for_Transfer [cytoplasm] + YLR109W_DSB_misf_G5 [endoplasmic reticulum] => 8 Ubiquitin [cytoplasm] + YLR109W_DSB_misf_G6 [cytoplasm] | several | - | - | -
YLR109W_COPII_ERGL_sec_Sec13p_Sec31p_Sec16p_Sed4p_Sec5p_Sec17p_complex: YLR109W_DSB_COPII_common_ERGLA_Sec12p_Sar1p_Sec23p_Sec24p_Erv29p COPII formation | YLR109W_DSB_COP_coated [endoplasmic reticulum] => YLR109W_DSB_COP_coated [cytoplasm] | several | - | - | -
YLR109W_COPII_ERGL_sec_Ypt1p_Uso1p_bug1p_Bet3p_Bet5p_Trs20p_Trs23p_Trs31p_Trs33p_complex: YLR109W_DSB_COPII_common_ERGLA_Ypt1p_Uso1p_bug1p_Bet3p_Bet5p_Trs20p_Trs23p_Trs31p_Trs33p COPII fusion | H2O [cytoplasm] + GTP [cytoplasm] + YLR109W_DSB_COP_coated [cytoplasm] => H+ [cytoplasm] + phosphate [cytoplasm] + GDP [cytoplasm] + YLR109W_DSB [Golgi] | several | - | - | -
YLR109W_transportFromGolgiToOthercompartment: YLR109W DSB mature transportFromGolgiToOthercompartment | YLR109W_DSB_mature [Golgi] => YLR109W_folding [cytoplasm] | several | - | - | -
YLR130C_co_translation_TC_sec_SPC_complex: YLR130C Signal peptidase | H2O [cytoplasm] + YLR130C_translocate_3 [cytoplasm] => YLR130C [endoplasmic reticulum] + YLR130C_sp [endoplasmic reticulum] | several | - | - | -
YLR130C_export_sp_to_c: YLR130C_export sp to cytosol | YLR130C_sp [endoplasmic reticulum] => YLR130C_sp [cytoplasm] | several | - | - | -
YLR130C_ERADL_sec_Sbh1p_Sss1p_Ssh1p_Cdc48p_Ubx2p_Ufd1p_Npl4p_complex: YLR130C_Survaliancecplx formation of misfoled protein_Yos9p_Hrd1p_Hrd3p | 8 Ubiquitin_for_Transfer [cytoplasm] + YLR130C_misf_G5 [endoplasmic reticulum] => 8 Ubiquitin [cytoplasm] + YLR130C_misf_G6 [cytoplasm] | several | - | - | -
YLR130C_COPII_ERGL_sec_Sec13p_Sec31p_Sec16p_Sed4p_Sec5p_Sec17p_complex: YLR130C_COPII_common_ERGLA_Sec12p_Sar1p_Sec23p_Sec24p_Erv29p COPII formation | YLR130C_COP_coated [endoplasmic reticulum] => YLR130C_COP_coated [cytoplasm] | several | - | - | -
YLR130C_COPII_ERGL_sec_Ypt1p_Uso1p_bug1p_Bet3p_Bet5p_Trs20p_Trs23p_Trs31p_Trs33p_complex: YLR130C_COPII_common_ERGLA_Ypt1p_Uso1p_bug1p_Bet3p_Bet5p_Trs20p_Trs23p_Trs31p_Trs33p COPII fusion | H2O [cytoplasm] + GTP [cytoplasm] + YLR130C_COP_coated [cytoplasm] => H+ [cytoplasm] + phosphate [cytoplasm] + GDP [cytoplasm] + YLR130C [Golgi] | several | - | - | -
YLR130C_LDSV_sec_Arf1p_Sec3p_Sec5p_Sec6p_Sec8p_Sec10p_Sec15p_Exo70p_Exo84p_Sec4p_Chc1p_Clc1p_complex: YLR130C mature LDSV Arf1p Sec3p Sec5p Sec6p Sec8p Sec10p Sec15p Exo70p Exo84p Sec4p Chc1p Clc1p | H2O [cytoplasm] + GTP [cytoplasm] + YLR130C_mature [Golgi] => H+ [cytoplasm] + phosphate [cytoplasm] + GDP [cytoplasm] + YLR130C_folding [cell envelope] | several | - | - | -
r_4591_2_fwd_complex_formation | YLR130C_folding [cell envelope] => r_4591_2_fwd_complex [cytoplasm] | several | - | - | -
r_4591_2_rvs_complex_formation | YLR130C_folding [cell envelope] => r_4591_2_rvs_complex [cytoplasm] | several | - | - | -
YLR138W_Post_translation_PSTA_sec_BIP_NEFS_complex | 25 H2O [cytoplasm] + 25 ATP [cytoplasm] + YLR138W_translocate_3 [cytoplasm] => 25 H+ [cytoplasm] + 25 phosphate [cytoplasm] + 25 ADP [cytoplasm] + YLR138W [endoplasmic reticulum] | several | - | - | -
YLR138W_ERADL_sec_Sbh1p_Sss1p_Ssh1p_Cdc48p_Ubx2p_Ufd1p_Npl4p_complex: YLR138W_Survaliancecplx formation of misfoled protein_Yos9p_Hrd1p_Hrd3p | 8 Ubiquitin_for_Transfer [cytoplasm] + YLR138W_misf_G5 [endoplasmic reticulum] => 8 Ubiquitin [cytoplasm] + YLR138W_misf_G6 [cytoplasm] | several | - | - | -
YLR138W_COPII_ERGL_sec_Sec13p_Sec31p_Sec16p_Sed4p_Sec5p_Sec17p_complex: YLR138W_COPII_common_ERGLA_Sec12p_Sar1p_Sec23p_Sec24p_Erv29p COPII formation | YLR138W_COP_coated [endoplasmic reticulum] => YLR138W_COP_coated [cytoplasm] | several | - | - | -
YLR138W_COPII_ERGL_sec_Ypt1p_Uso1p_bug1p_Bet3p_Bet5p_Trs20p_Trs23p_Trs31p_Trs33p_complex: YLR138W_COPII_common_ERGLA_Ypt1p_Uso1p_bug1p_Bet3p_Bet5p_Trs20p_Trs23p_Trs31p_Trs33p COPII fusion | H2O [cytoplasm] + GTP [cytoplasm] + YLR138W_COP_coated [cytoplasm] => H+ [cytoplasm] + phosphate [cytoplasm] + GDP [cytoplasm] + YLR138W [Golgi] | several | - | - | -
YLR138W_LDSV_sec_Arf1p_Sec3p_Sec5p_Sec6p_Sec8p_Sec10p_Sec15p_Exo70p_Exo84p_Sec4p_Chc1p_Clc1p_complex: YLR138W mature LDSV Arf1p Sec3p Sec5p Sec6p Sec8p Sec10p Sec15p Exo70p Exo84p Sec4p Chc1p Clc1p | H2O [cytoplasm] + GTP [cytoplasm] + YLR138W_mature [Golgi] => H+ [cytoplasm] + phosphate [cytoplasm] + GDP [cytoplasm] + YLR138W_folding [cell envelope] | several | - | - | -
r_1258_2_fwd_complex_formation | 2 YLR138W_folding [cell envelope] => r_1258_2_fwd_complex [cytoplasm] | several | - | - | -
r_1258_2_rvs_complex_formation | 2 YLR138W_folding [cell envelope] => r_1258_2_rvs_complex [cytoplasm] | several | - | - | -
YLR142W_importing_m: Importing YLR142W into m | YLR142W_peptide [cytoplasm] => YLR142W_peptide [mitochondrion] | several | - | - | -
YLR142W_subunit_export_m: export YLR142W subunit from m | YLR142W_subunit [mitochondrion] => YLR142W_subunit [cytoplasm] | several | - | - | -
YLR151C_importing_p: Importing YLR151C into p | YLR151C_peptide [cytoplasm] => YLR151C_peptide [peroxisome] | several | - | - | -
YLR151C_subunit_export_p: export YLR151C subunit from p | YLR151C_subunit [peroxisome] => YLR151C_subunit [cytoplasm] | several | - | - | -
YLR155C_co_translation_TC_sec_SPC_complex: YLR155C Signal peptidase | H2O [cytoplasm] + YLR155C_translocate_3 [cytoplasm] => YLR155C [endoplasmic reticulum] + YLR155C_sp [endoplasmic reticulum] | several | - | - | -
YLR155C_export_sp_to_c: YLR155C_export sp to cytosol | YLR155C_sp [endoplasmic reticulum] => YLR155C_sp [cytoplasm] | several | - | - | -
YLR155C_ERADL_sec_Sbh1p_Sss1p_Ssh1p_Cdc48p_Ubx2p_Ufd1p_Npl4p_complex: YLR155C_M9_Survaliancecplx formation of misfoled protein_Yos9p_Hrd1p_Hrd3p | 8 Ubiquitin_for_Transfer [cytoplasm] + YLR155C_M9_misf_G5 [endoplasmic reticulum] => 8 Ubiquitin [cytoplasm] + YLR155C_M9_misf_G6 [cytoplasm] | several | - | - | -
YLR155C_ERAD7A_sec_Dsk2p_Rad23p_Png1p_Uba1p_complex: YLR155C M9 ERAD sec Dsk2p Rad23p Png1p Uba1p complex | YLR155C_M9_misf_G6 [cytoplasm] => 6 N-acetyl-alpha-D-glucosamine 1-phosphate [cytoplasm] + 21 D-mannose [endoplasmic reticulum] + YLR155C_misfolding [cytoplasm] | several | - | - | -
YLR155C_COPII_ERGL_sec_Sec13p_Sec31p_Sec16p_Sed4p_Sec5p_Sec17p_complex: YLR155C_M8_COPII_common_ERGLA_Sec12p_Sar1p_Sec23p_Sec24p_Erv29p COPII formation | YLR155C_M8_COP_coated [endoplasmic reticulum] => YLR155C_M8_COP_coated [cytoplasm] | several | - | - | -
YLR155C_COPII_ERGL_sec_Ypt1p_Uso1p_bug1p_Bet3p_Bet5p_Trs20p_Trs23p_Trs31p_Trs33p_complex: YLR155C_M8_COPII_common_ERGLA_Ypt1p_Uso1p_bug1p_Bet3p_Bet5p_Trs20p_Trs23p_Trs31p_Trs33p COPII fusion | H2O [cytoplasm] + GTP [cytoplasm] + YLR155C_M8_COP_coated [cytoplasm] => H+ [cytoplasm] + phosphate [cytoplasm] + GDP [cytoplasm] + YLR155C_M8 [Golgi] | several | - | - | -
YLR155C_HDSVI_sec_Arf1p_Pep12p_Swa2p_Chc1p_Clc1p_Apl4p_Apl2p_Apm1p_Aps1p_complex: YLR155C M8 GNG G4 mature HDSVI Arf1p Pep12p Swa2p Chc1p Clc1p Apl4p Apl2p Apm1p Aps1p | H2O [cytoplasm] + GTP [cytoplasm] + YLR155C_M8_GNG_G4_mature [Golgi] => H+ [cytoplasm] + phosphate [cytoplasm] + GDP [cytoplasm] + YLR155C_M8_GNG_G4_mature [cell envelope] | several | - | - | -
YLR155C_HDSVII_sec_Vps1p_Chc1p_Clc1p_complex: YLR155C M8 GNG G4 mature HDSVII Vps1p Chc1p Clc1p | H2O [cytoplasm] + GTP [cytoplasm] + YLR155C_M8_GNG_G4_mature [cell envelope] => H+ [cytoplasm] + phosphate [cytoplasm] + GDP [cytoplasm] + YLR155C_folding [extracellular] | several | - | - | -
r_0680_1_complex_formation | YLR155C_folding [extracellular] => r_0680_1_complex [cytoplasm] | several | - | - | -
YLR157C_co_translation_TC_sec_SPC_complex: YLR157C Signal peptidase | H2O [cytoplasm] + YLR157C_translocate_3 [cytoplasm] => YLR157C [endoplasmic reticulum] + YLR157C_sp [endoplasmic reticulum] | several | - | - | -
YLR157C_export_sp_to_c: YLR157C_export sp to cytosol | YLR157C_sp [endoplasmic reticulum] => YLR157C_sp [cytoplasm] | several | - | - | -
YLR157C_ERADL_sec_Sbh1p_Sss1p_Ssh1p_Cdc48p_Ubx2p_Ufd1p_Npl4p_complex: YLR157C_M9_Survaliancecplx formation of misfoled protein_Yos9p_Hrd1p_Hrd3p | 8 Ubiquitin_for_Transfer [cytoplasm] + YLR157C_M9_misf_G5 [endoplasmic reticulum] => 8 Ubiquitin [cytoplasm] + YLR157C_M9_misf_G6 [cytoplasm] | several | - | - | -
YLR157C_ERAD7A_sec_Dsk2p_Rad23p_Png1p_Uba1p_complex: YLR157C M9 ERAD sec Dsk2p Rad23p Png1p Uba1p complex | YLR157C_M9_misf_G6 [cytoplasm] => 6 N-acetyl-alpha-D-glucosamine 1-phosphate [cytoplasm] + 21 D-mannose [endoplasmic reticulum] + YLR157C_misfolding [cytoplasm] | several | - | - | -
YLR157C_COPII_ERGL_sec_Sec13p_Sec31p_Sec16p_Sed4p_Sec5p_Sec17p_complex: YLR157C_M8_COPII_common_ERGLA_Sec12p_Sar1p_Sec23p_Sec24p_Erv29p COPII formation | YLR157C_M8_COP_coated [endoplasmic reticulum] => YLR157C_M8_COP_coated [cytoplasm] | several | - | - | -
YLR157C_COPII_ERGL_sec_Ypt1p_Uso1p_bug1p_Bet3p_Bet5p_Trs20p_Trs23p_Trs31p_Trs33p_complex: YLR157C_M8_COPII_common_ERGLA_Ypt1p_Uso1p_bug1p_Bet3p_Bet5p_Trs20p_Trs23p_Trs31p_Trs33p COPII fusion | H2O [cytoplasm] + GTP [cytoplasm] + YLR157C_M8_COP_coated [cytoplasm] => H+ [cytoplasm] + phosphate [cytoplasm] + GDP [cytoplasm] + YLR157C_M8 [Golgi] | several | - | - | -
YLR157C_HDSVI_sec_Arf1p_Pep12p_Swa2p_Chc1p_Clc1p_Apl4p_Apl2p_Apm1p_Aps1p_complex: YLR157C M8 GNG G4 mature HDSVI Arf1p Pep12p Swa2p Chc1p Clc1p Apl4p Apl2p Apm1p Aps1p | H2O [cytoplasm] + GTP [cytoplasm] + YLR157C_M8_GNG_G4_mature [Golgi] => H+ [cytoplasm] + phosphate [cytoplasm] + GDP [cytoplasm] + YLR157C_M8_GNG_G4_mature [cell envelope] | several | - | - | -
YLR157C_HDSVII_sec_Vps1p_Chc1p_Clc1p_complex: YLR157C M8 GNG G4 mature HDSVII Vps1p Chc1p Clc1p | H2O [cytoplasm] + GTP [cytoplasm] + YLR157C_M8_GNG_G4_mature [cell envelope] => H+ [cytoplasm] + phosphate [cytoplasm] + GDP [cytoplasm] + YLR157C_folding [extracellular] | several | - | - | -
r_0680_2_complex_formation | YLR157C_folding [extracellular] => r_0680_2_complex [cytoplasm] | several | - | - | -
YLR158C_co_translation_TC_sec_SPC_complex: YLR158C Signal peptidase | H2O [cytoplasm] + YLR158C_translocate_3 [cytoplasm] => YLR158C [endoplasmic reticulum] + YLR158C_sp [endoplasmic reticulum] | several | - | - | -
YLR158C_export_sp_to_c: YLR158C_export sp to cytosol | YLR158C_sp [endoplasmic reticulum] => YLR158C_sp [cytoplasm] | several | - | - | -
YLR158C_ERADL_sec_Sbh1p_Sss1p_Ssh1p_Cdc48p_Ubx2p_Ufd1p_Npl4p_complex: YLR158C_M9_Survaliancecplx formation of misfoled protein_Yos9p_Hrd1p_Hrd3p | 8 Ubiquitin_for_Transfer [cytoplasm] + YLR158C_M9_misf_G5 [endoplasmic reticulum] => 8 Ubiquitin [cytoplasm] + YLR158C_M9_misf_G6 [cytoplasm] | several | - | - | -
YLR158C_ERAD7A_sec_Dsk2p_Rad23p_Png1p_Uba1p_complex: YLR158C M9 ERAD sec Dsk2p Rad23p Png1p Uba1p complex | YLR158C_M9_misf_G6 [cytoplasm] => 6 N-acetyl-alpha-D-glucosamine 1-phosphate [cytoplasm] + 21 D-mannose [endoplasmic reticulum] + YLR158C_misfolding [cytoplasm] | several | - | - | -
YLR158C_COPII_ERGL_sec_Sec13p_Sec31p_Sec16p_Sed4p_Sec5p_Sec17p_complex: YLR158C_M8_COPII_common_ERGLA_Sec12p_Sar1p_Sec23p_Sec24p_Erv29p COPII formation | YLR158C_M8_COP_coated [endoplasmic reticulum] => YLR158C_M8_COP_coated [cytoplasm] | several | - | - | -
YLR158C_COPII_ERGL_sec_Ypt1p_Uso1p_bug1p_Bet3p_Bet5p_Trs20p_Trs23p_Trs31p_Trs33p_complex: YLR158C_M8_COPII_common_ERGLA_Ypt1p_Uso1p_bug1p_Bet3p_Bet5p_Trs20p_Trs23p_Trs31p_Trs33p COPII fusion | H2O [cytoplasm] + GTP [cytoplasm] + YLR158C_M8_COP_coated [cytoplasm] => H+ [cytoplasm] + phosphate [cytoplasm] + GDP [cytoplasm] + YLR158C_M8 [Golgi] | several | - | - | -
YLR158C_HDSVI_sec_Arf1p_Pep12p_Swa2p_Chc1p_Clc1p_Apl4p_Apl2p_Apm1p_Aps1p_complex: YLR158C M8 GNG G4 mature HDSVI Arf1p Pep12p Swa2p Chc1p Clc1p Apl4p Apl2p Apm1p Aps1p | H2O [cytoplasm] + GTP [cytoplasm] + YLR158C_M8_GNG_G4_mature [Golgi] => H+ [cytoplasm] + phosphate [cytoplasm] + GDP [cytoplasm] + YLR158C_M8_GNG_G4_mature [cell envelope] | several | - | - | -
YLR158C_HDSVII_sec_Vps1p_Chc1p_Clc1p_complex: YLR158C M8 GNG G4 mature HDSVII Vps1p Chc1p Clc1p | H2O [cytoplasm] + GTP [cytoplasm] + YLR158C_M8_GNG_G4_mature [cell envelope] => H+ [cytoplasm] + phosphate [cytoplasm] + GDP [cytoplasm] + YLR158C_folding [extracellular] | several | - | - | -
r_0680_3_complex_formation | YLR158C_folding [extracellular] => r_0680_3_complex [cytoplasm] | several | - | - | -
YLR160C_co_translation_TC_sec_SPC_complex: YLR160C Signal peptidase | H2O [cytoplasm] + YLR160C_translocate_3 [cytoplasm] => YLR160C [endoplasmic reticulum] + YLR160C_sp [endoplasmic reticulum] | several | - | - | -
YLR160C_export_sp_to_c: YLR160C_export sp to cytosol | YLR160C_sp [endoplasmic reticulum] => YLR160C_sp [cytoplasm] | several | - | - | -
YLR160C_ERADL_sec_Sbh1p_Sss1p_Ssh1p_Cdc48p_Ubx2p_Ufd1p_Npl4p_complex: YLR160C_M9_Survaliancecplx formation of misfoled protein_Yos9p_Hrd1p_Hrd3p | 8 Ubiquitin_for_Transfer [cytoplasm] + YLR160C_M9_misf_G5 [endoplasmic reticulum] => 8 Ubiquitin [cytoplasm] + YLR160C_M9_misf_G6 [cytoplasm] | several | - | - | -
YLR160C_ERAD7A_sec_Dsk2p_Rad23p_Png1p_Uba1p_complex: YLR160C M9 ERAD sec Dsk2p Rad23p Png1p Uba1p complex | YLR160C_M9_misf_G6 [cytoplasm] => 6 N-acetyl-alpha-D-glucosamine 1-phosphate [cytoplasm] + 21 D-mannose [endoplasmic reticulum] + YLR160C_misfolding [cytoplasm] | several | - | - | -
YLR160C_COPII_ERGL_sec_Sec13p_Sec31p_Sec16p_Sed4p_Sec5p_Sec17p_complex: YLR160C_M8_COPII_common_ERGLA_Sec12p_Sar1p_Sec23p_Sec24p_Erv29p COPII formation | YLR160C_M8_COP_coated [endoplasmic reticulum] => YLR160C_M8_COP_coated [cytoplasm] | several | - | - | -
YLR160C_COPII_ERGL_sec_Ypt1p_Uso1p_bug1p_Bet3p_Bet5p_Trs20p_Trs23p_Trs31p_Trs33p_complex: YLR160C_M8_COPII_common_ERGLA_Ypt1p_Uso1p_bug1p_Bet3p_Bet5p_Trs20p_Trs23p_Trs31p_Trs33p COPII fusion | H2O [cytoplasm] + GTP [cytoplasm] + YLR160C_M8_COP_coated [cytoplasm] => H+ [cytoplasm] + phosphate [cytoplasm] + GDP [cytoplasm] + YLR160C_M8 [Golgi] | several | - | - | -
YLR160C_HDSVI_sec_Arf1p_Pep12p_Swa2p_Chc1p_Clc1p_Apl4p_Apl2p_Apm1p_Aps1p_complex: YLR160C M8 GNG G4 mature HDSVI Arf1p Pep12p Swa2p Chc1p Clc1p Apl4p Apl2p Apm1p Aps1p | H2O [cytoplasm] + GTP [cytoplasm] + YLR160C_M8_GNG_G4_mature [Golgi] => H+ [cytoplasm] + phosphate [cytoplasm] + GDP [cytoplasm] + YLR160C_M8_GNG_G4_mature [cell envelope] | several | - | - | -
YLR160C_HDSVII_sec_Vps1p_Chc1p_Clc1p_complex: YLR160C M8 GNG G4 mature HDSVII Vps1p Chc1p Clc1p | H2O [cytoplasm] + GTP [cytoplasm] + YLR160C_M8_GNG_G4_mature [cell envelope] => H+ [cytoplasm] + phosphate [cytoplasm] + GDP [cytoplasm] + YLR160C_folding [extracellular] | several | - | - | -
r_0680_4_complex_formation | YLR160C_folding [extracellular] => r_0680_4_complex [cytoplasm] | several | - | - | -
YLR164W_importing_m: Importing YLR164W into m | YLR164W_peptide [cytoplasm] => YLR164W_peptide [mitochondrion] | several | - | - | -
YLR164W_subunit_export_m: export YLR164W subunit from m | YLR164W_subunit [mitochondrion] => YLR164W_subunit [cytoplasm] | several | - | - | -
YLR201C_importing_m: Importing YLR201C into m | YLR201C_peptide [cytoplasm] => YLR201C_peptide [mitochondrion] | several | - | - | -
YLR201C_subunit_export_m: export YLR201C subunit from m | YLR201C_subunit [mitochondrion] => YLR201C_subunit [cytoplasm] | several | - | - | -
YLR214W_co_translation_TC_sec_SPC_complex: YLR214W Signal peptidase | H2O [cytoplasm] + YLR214W_translocate_3 [cytoplasm] => YLR214W [endoplasmic reticulum] + YLR214W_sp [endoplasmic reticulum] | several | - | - | -
YLR214W_export_sp_to_c: YLR214W_export sp to cytosol | YLR214W_sp [endoplasmic reticulum] => YLR214W_sp [cytoplasm] | several | - | - | -
YLR214W_ERADL_sec_Sbh1p_Sss1p_Ssh1p_Cdc48p_Ubx2p_Ufd1p_Npl4p_complex: YLR214W_M9_Survaliancecplx formation of misfoled protein_Yos9p_Hrd1p_Hrd3p | 8 Ubiquitin_for_Transfer [cytoplasm] + YLR214W_M9_misf_G5 [endoplasmic reticulum] => 8 Ubiquitin [cytoplasm] + YLR214W_M9_misf_G6 [cytoplasm] | several | - | - | -
YLR214W_ERAD7A_sec_Dsk2p_Rad23p_Png1p_Uba1p_complex: YLR214W M9 ERAD sec Dsk2p Rad23p Png1p Uba1p complex | YLR214W_M9_misf_G6 [cytoplasm] => 6 N-acetyl-alpha-D-glucosamine 1-phosphate [cytoplasm] + 21 D-mannose [endoplasmic reticulum] + YLR214W_misfolding [cytoplasm] | several | - | - | -
YLR214W_COPII_ERGL_sec_Sec13p_Sec31p_Sec16p_Sed4p_Sec5p_Sec17p_complex: YLR214W_M8_COPII_common_ERGLA_Sec12p_Sar1p_Sec23p_Sec24p_Erv29p COPII formation | YLR214W_M8_COP_coated [endoplasmic reticulum] => YLR214W_M8_COP_coated [cytoplasm] | several | - | - | -
YLR214W_COPII_ERGL_sec_Ypt1p_Uso1p_bug1p_Bet3p_Bet5p_Trs20p_Trs23p_Trs31p_Trs33p_complex: YLR214W_M8_COPII_common_ERGLA_Ypt1p_Uso1p_bug1p_Bet3p_Bet5p_Trs20p_Trs23p_Trs31p_Trs33p COPII fusion | H2O [cytoplasm] + GTP [cytoplasm] + YLR214W_M8_COP_coated [cytoplasm] => H+ [cytoplasm] + phosphate [cytoplasm] + GDP [cytoplasm] + YLR214W_M8 [Golgi] | several | - | - | -
YLR214W_LDSV_sec_Arf1p_Sec3p_Sec5p_Sec6p_Sec8p_Sec10p_Sec15p_Exo70p_Exo84p_Sec4p_Chc1p_Clc1p_complex: YLR214W M8 GNG G4 mature LDSV Arf1p Sec3p Sec5p Sec6p Sec8p Sec10p Sec15p Exo70p Exo84p Sec4p Chc1p Clc1p | H2O [cytoplasm] + GTP [cytoplasm] + YLR214W_M8_GNG_G4_mature [Golgi] => H+ [cytoplasm] + phosphate [cytoplasm] + GDP [cytoplasm] + YLR214W_folding [cell envelope] | several | - | - | -
r_4275_3_fwd_complex_formation | YLR214W_folding [cell envelope] => r_4275_3_fwd_complex [cytoplasm] | several | - | - | -
r_4275_3_rvs_complex_formation | YLR214W_folding [cell envelope] => r_4275_3_rvs_complex [cytoplasm] | several | - | - | -
YLR237W_Post_translation_PSTA_sec_BIP_NEFS_complex | 15 H2O [cytoplasm] + 15 ATP [cytoplasm] + YLR237W_translocate_3 [cytoplasm] => 15 H+ [cytoplasm] + 15 phosphate [cytoplasm] + 15 ADP [cytoplasm] + YLR237W [endoplasmic reticulum] | several | - | - | -
YLR237W_ERADL_sec_Sbh1p_Sss1p_Ssh1p_Cdc48p_Ubx2p_Ufd1p_Npl4p_complex: YLR237W_Survaliancecplx formation of misfoled protein_Yos9p_Hrd1p_Hrd3p | 8 Ubiquitin_for_Transfer [cytoplasm] + YLR237W_misf_G5 [endoplasmic reticulum] => 8 Ubiquitin [cytoplasm] + YLR237W_misf_G6 [cytoplasm] | several | - | - | -
YLR237W_COPII_ERGL_sec_Sec13p_Sec31p_Sec16p_Sed4p_Sec5p_Sec17p_complex: YLR237W_COPII_common_ERGLA_Sec12p_Sar1p_Sec23p_Sec24p_Erv29p COPII formation | YLR237W_COP_coated [endoplasmic reticulum] => YLR237W_COP_coated [cytoplasm] | several | - | - | -
YLR237W_COPII_ERGL_sec_Ypt1p_Uso1p_bug1p_Bet3p_Bet5p_Trs20p_Trs23p_Trs31p_Trs33p_complex: YLR237W_COPII_common_ERGLA_Ypt1p_Uso1p_bug1p_Bet3p_Bet5p_Trs20p_Trs23p_Trs31p_Trs33p COPII fusion | H2O [cytoplasm] + GTP [cytoplasm] + YLR237W_COP_coated [cytoplasm] => H+ [cytoplasm] + phosphate [cytoplasm] + GDP [cytoplasm] + YLR237W [Golgi] | several | - | - | -
YLR237W_LDSV_sec_Arf1p_Sec3p_Sec5p_Sec6p_Sec8p_Sec10p_Sec15p_Exo70p_Exo84p_Sec4p_Chc1p_Clc1p_complex: YLR237W mature LDSV Arf1p Sec3p Sec5p Sec6p Sec8p Sec10p Sec15p Exo70p Exo84p Sec4p Chc1p Clc1p | H2O [cytoplasm] + GTP [cytoplasm] + YLR237W_mature [Golgi] => H+ [cytoplasm] + phosphate [cytoplasm] + GDP [cytoplasm] + YLR237W_folding [cell envelope] | several | - | - | -
r_1270_1_complex_formation | YLR237W_folding [cell envelope] => r_1270_1_complex [cytoplasm] | several | - | - | -
YLR239C_importing_m: Importing YLR239C into m | YLR239C_peptide [cytoplasm] => YLR239C_peptide [mitochondrion] | several | - | - | -
YLR239C_subunit_export_m: export YLR239C subunit from m | YLR239C_subunit [mitochondrion] => YLR239C_subunit [cytoplasm] | several | - | - | -
YLR240W_Post_translation_PSTA_sec_BIP_NEFS_complex | 22 H2O [cytoplasm] + 22 ATP [cytoplasm] + YLR240W_translocate_3 [cytoplasm] => 22 H+ [cytoplasm] + 22 phosphate [cytoplasm] + 22 ADP [cytoplasm] + YLR240W [endoplasmic reticulum] | several | - | - | -
YLR240W_ERADL_sec_Sbh1p_Sss1p_Ssh1p_Cdc48p_Ubx2p_Ufd1p_Npl4p_complex: YLR240W_Survaliancecplx formation of misfoled protein_Yos9p_Hrd1p_Hrd3p | 8 Ubiquitin_for_Transfer [cytoplasm] + YLR240W_misf_G5 [endoplasmic reticulum] => 8 Ubiquitin [cytoplasm] + YLR240W_misf_G6 [cytoplasm] | several | - | - | -
YLR240W_COPII_ERGL_sec_Sec13p_Sec31p_Sec16p_Sed4p_Sec5p_Sec17p_complex: YLR240W_COPII_common_ERGLA_Sec12p_Sar1p_Sec23p_Sec24p_Erv29p COPII formation | YLR240W_COP_coated [endoplasmic reticulum] => YLR240W_COP_coated [cytoplasm] | several | - | - | -